Lipid & Cell Wall Metabolism in Methanosarcina acetivorans C2A
Subsystem of M_acetivorans_iMB745 (ankueken/SCC), a genome-scale metabolic model of Methanosarcina acetivorans C2A. It holds 27 reactions and 19 genes.
The model file names no subsystems; reactions are grouped by the subsystem or pathway that their identifiers have in BiGG, VMH, KEGG or MetaCyc, so a group may be only a fragment of its pathway.

- ipdp + m3hdp => 3hgrdp + ppi in the cytoplasm. DMATT2, encoded by MA_RS03185 [MA0606].
- 3hgrdp + ipdp => 3hfrdp + ppi in the cytoplasm. GRTT2, encoded by MA_RS03185 [MA0606] or MA_RS09525 [MA1831] or uppS [MA3723] or MA_RS21655 [MA4150] or MA_RS23015 [MA4402].
- 3hfrdp + ipdp => 3hggdp + ppi in the cytoplasm. FRTT2, encoded by MA_RS09525 [MA1831] or uppS [MA3723] or MA_RS21655 [MA4150] or MA_RS23015 [MA4402].
- 3hggdp + gggp => 3hdgggp + ppi in the cytoplasm. DGGGPS2, encoded by MA_RS04995 [MA0961].
- 3hdgggp + ctp + h => 3hcdgggp + ppi in the cytoplasm. CDGGGS2, encoded by MA_RS10465 [MA2010].
- 3hcdgggp + glyc1p => 3hdggpgp + cmp + h in the cytoplasm. CDGGGPP4, encoded by MA_RS01410 [MA0264] or MA_RS02745 [MA0525].
- 3hdggpgp + h2o => 3hdggpg + pi in the cytoplasm. DGGPGP2, encoded by MA_RS08155 [MA1569].
- 3hdggpg + 7 h + 7 nadph => 3hdpgpg + 7 nadp in the cytoplasm. HATGH, encoded by MA_RS03620 [MA0691] or MA_RS03625 [MA0692] or MA_RS07705 [MA1484].
- 3hcdgggp + ser-L => 3hdgggps + cmp + h in the cytoplasm. CDGGGSAT2, encoded by MA_RS00605 [MA0116].
- 3hdgggps + 7 h + 7 nadph => 3hdpgps + 7 nadp in the cytoplasm. HATSH, encoded by MA_RS03620 [MA0691] or MA_RS03625 [MA0692] or MA_RS07705 [MA1484].
- 3hdpgps + h => 3hdpgpe + co2 in the cytoplasm. HASD, encoded by MA_RS00600 [MA0115].
- 3hcdgggp + inost => 3hdggpi + cmp + h in the cytoplasm. CDGGIPT2, encoded by MA_RS02745 [MA0525].
- 3hdggpi + 7 h + 7 nadph => 3hdpgpi + 7 nadp in the cytoplasm. HATIH, encoded by MA_RS03620 [MA0691] or MA_RS03625 [MA0692] or MA_RS07705 [MA1484].
- glyc1p + nad <=> dhap + h + nadh in the cytoplasm. G1PDH, encoded by MA_RS19205 [MA3686].
- ggdp + glyc1p => gggp + ppi in the cytoplasm. GGGPS, encoded by MA_RS20705 [MA3969].
- ggdp + gggp => dgggp + ppi in the cytoplasm. DGGGPS, encoded by MA_RS04995 [MA0961].
- ctp + dgggp + h => cdgggp + ppi in the cytoplasm. CDGGGS, encoded by MA_RS10465 [MA2010].
- cdgggp + glyc1p => cmp + dggpgp + h in the cytoplasm. CDGGGPP3, encoded by MA_RS01410 [MA0264] or MA_RS02745 [MA0525].
- dggpgp + h2o => dggpg + pi in the cytoplasm. DGGPGP, encoded by MA_RS08155 [MA1569].
- dggpg + 8 h + 8 nadph => dpgpg + 8 nadp in the cytoplasm. ATGH, encoded by MA_RS03620 [MA0691] or MA_RS03625 [MA0692] or MA_RS07705 [MA1484].
- cdgggp + ser-L => cmp + dgggps + h in the cytoplasm. CDGGGSAT, encoded by MA_RS00605 [MA0116].
- dgggps + 8 h + 8 nadph => dpgps + 8 nadp in the cytoplasm. ATSH, encoded by MA_RS03620 [MA0691] or MA_RS03625 [MA0692] or MA_RS07705 [MA1484].
- dpgps + h => co2 + dpgpe in the cytoplasm. ASD, encoded by MA_RS00600 [MA0115].
- cdgggp + inost => cmp + dggpi + h in the cytoplasm. CDGGIPT, encoded by MA_RS02745 [MA0525].
- dggpi + 8 h + 8 nadph => dpgpi + 8 nadp in the cytoplasm. ATIH, encoded by MA_RS03620 [MA0691] or MA_RS03625 [MA0692] or MA_RS07705 [MA1484].
- dpgpi + uacgam => agdpgpi + h + udp in the cytoplasm. AGAIAGT, encoded by MA_RS04165 [MA0798].
- agdpgpi + h2o => ac + gdpgpi in the cytoplasm. AGAID, encoded by MA_RS05170 [MA0990].